Fatty Acid Biosynthesis FASII in Shewanella oneidensis
Subsystem of Shewanella_oneidensis_MR-1_SEED_model (yw595/SEED), a genome-scale metabolic model of Shewanella oneidensis. It holds 27 reactions and 14 genes.

1. (3R)-3-Hydroxybutanoyl-[acyl-carrier-protein] hydro-lyase (rxn05333), EC 2.3.1.85
   (R)-3-Hydroxydecanoyl-[acyl-carrier protein] <=> H2O + (2E)-Decenoyl-[acp]  (cytosol)
   Genes: (peg.1576) or (peg.1781)

2. (3R)-3-Hydroxybutanoyl-[acyl-carrier-protein] hydro-lyase (rxn05330), EC 2.3.1.85
   D-3-Hydroxyhexanoyl-[acp] <=> H2O + (2E)-Hexenoyl-[acp]  (cytosol)
   Genes: (peg.1576) or (peg.1781)

3. (3R)-3-Hydroxyoctanoyl-[acyl-carrier-protein]:NADP+ oxidoreductase (rxn05341), EC 1.1.1.100
   NADP + (R)-3-Hydroxyoctanoyl-[acyl-carrier protein] <=> NADPH + H+ + 3-oxooctanoyl-acp  (cytosol)
   Genes: (peg.2674) or (peg.3169)

4. (3R)-3-Hydroxypalmitoyl-[acyl-carrier-protein] hydro-lyase (rxn05335), EC 2.3.1.85
   HMA <=> H2O + (2E)-Tetradecenoyl-[acp]  (cytosol)
   Genes: (peg.1576) or (peg.1781)

5. (3R)-3-Hydroxybutanoyl-[acyl-carrier-protein] hydro-lyase (rxn05334), EC 2.3.1.85
   (R)-3-Hydroxyoctanoyl-[acyl-carrier protein] <=> H2O + (2E)-Octenoyl-[acp]  (cytosol)
   Genes: (peg.1576) or (peg.1781)

6. (3R)-3-Hydroxytetradecanoyl-[acyl-carrier-protein]:NADP+ (rxn05342), EC 1.1.1.100
   NADP + HMA <=> NADPH + H+ + 3-oxotetradecanoyl-acp  (cytosol)
   Genes: (peg.2674) or (peg.3169)

7. (3R)-3-Hydroxyhexanoyl-[acyl-carrier-protein]:NADP+ oxidoreductase (rxn05337), EC 1.1.1.100
   NADP + D-3-Hydroxyhexanoyl-[acp] <=> NADPH + H+ + 3-Oxohexanoyl-[acp]  (cytosol)
   Genes: (peg.2674) or (peg.3169)

8. (3R)-3-Hydroxybutanoyl-[acyl-carrier protein]:NADP+ oxidoreductase (rxn05339), EC 1.1.1.100
   NADP + (R)-3-Hydroxybutanoyl-[acyl-carrier protein] <=> NADPH + H+ + Acetoacetyl-ACP  (cytosol)
   Genes: (peg.2674) or (peg.3169)

9. (3R)-3-Hydroxydecanoyl-[acyl-carrier-protein]:NADP+ oxidoreductase (rxn05338), EC 1.1.1.100
   NADP + (R)-3-Hydroxydecanoyl-[acyl-carrier protein] <=> NADPH + H+ + 3-oxodecanoyl-acp  (cytosol)
   Genes: (peg.2674) or (peg.3169)

10. (3R)-3-Hydroxypalmitoyl-[acyl-carrier-protein] hydro-lyase (rxn05332), EC 2.3.1.85
   R-3-hydroxypalmitoyl-acyl-carrierprotein- <=> H2O + (2E)-Hexadecenoyl-[acp]  (cytosol)
   Genes: (peg.1576) or (peg.1781)

11. (3R)-3-Hydroxybutanoyl-[acyl-carrier-protein] hydro-lyase (rxn05329), EC 4.2.1.58
   (R)-3-Hydroxybutanoyl-[acyl-carrier protein] <=> H2O + But-2-enoyl-[acyl-carrier protein]  (cytosol)
   Genes: (peg.1576) or (peg.1781)

12. (3R)-3-Hydroxydodecanoyl-[acyl-carrier-protein]:NADP+ oxidoreductase (rxn05340), EC 1.1.1.100
   NADP + D-3-Hydroxydodecanoyl-[acp] <=> NADPH + H+ + 3-oxododecanoyl-acp  (cytosol)
   Genes: (peg.2674) or (peg.3169)

13. (3R)-3-Hydroxybutanoyl-[acyl-carrier-protein] hydro-lyase (rxn05331), EC 2.3.1.85
   D-3-Hydroxydodecanoyl-[acp] <=> H2O + (2E)-Dodecenoyl-[acp]  (cytosol)
   Genes: (peg.1576) or (peg.1781)

14. (3R)-3-Hydroxypalmitoyl-[acyl-carrier-protein]:NADP+ oxidoreductase (rxn05336), EC 1.1.1.100
   NADP + R-3-hydroxypalmitoyl-acyl-carrierprotein- <=> NADPH + H+ + 3-oxohexadecanoyl-acp  (cytosol)
   Genes: (peg.2674) or (peg.3169)

15. Decanoyl-[acyl-carrier protein]:malonyl-[acyl-carrier-protein] (rxn05348), EC 2.3.1.41
   H+ + Decanoyl-ACP + Malonyl-acyl-carrierprotein- => CO2 + 3-oxododecanoyl-acp + ACP  (cytosol)
   Genes: (peg.1672 and peg.2672) or (peg.2672 and peg.2676) or (peg.2966)

16. [Acyl-carrier-protein] 4'-pantetheine-phosphohydrolase (rxn06022), EC 3.1.4.14
   H2O + ACP <=> Phosphopantetheine + apo-ACP  (cytosol)
   Genes: peg.3014

17. CoA:apo-[acyl-carrier-protein] pantetheinephosphotransferase (rxn06023), EC 2.7.8.-, 2.7.8.7
   CoA + apo-ACP <=> Adenosine 3-5-bisphosphate + ACP  (cytosol)
   Genes: peg.1297

18. acetyl-CoA:[acyl-carrier-protein] S-acetyltransferase (rxn05349), EC 2.3.1.180
   Acetyl-CoA + ACP <=> CoA + Acetyl-ACP  (cytosol)
   Genes: (peg.1672 and peg.2672) or (peg.2672 and peg.2676)

19. Acyl-[acyl-carrier-protein]:malonyl-[acyl-carrier-protein] (rxn05347), EC 2.3.1.41
   H+ + Malonyl-acyl-carrierprotein- + Acetyl-ACP => CO2 + Acetoacetyl-ACP + ACP  (cytosol)
   Genes: (peg.1672 and peg.2672) or (peg.2672 and peg.2676) or (peg.2966)

20. malonyl-ACP:[acyl-carrier-protein] transferase (rxn05465), EC 2.3.1.39
   Malonyl-CoA + ACP <=> CoA + Malonyl-acyl-carrierprotein-  (cytosol)
   Genes: peg.2675

21. butyryl-[acyl-carrier protein]:malonyl-[acyl-carrier-protein] (rxn05346), EC 2.3.1.41
   H+ + Butyryl-ACP + Malonyl-acyl-carrierprotein- => CO2 + 3-Oxohexanoyl-[acp] + ACP  (cytosol)
   Genes: (peg.1672 and peg.2672) or (peg.2672 and peg.2676) or (peg.2966)

22. Tetradecanoyl-[acyl-carrier protein]:malonyl-[acyl-carrier-protein] (rxn05344), EC 2.3.1.41
   H+ + Myristoyl-ACP + Malonyl-acyl-carrierprotein- => CO2 + 3-oxohexadecanoyl-acp + ACP  (cytosol)
   Genes: (peg.1672 and peg.2672) or (peg.2672 and peg.2676) or (peg.2966)

23. hexanoyl-[acyl-carrier protein]:malonyl-[acyl-carrier-protein] (rxn05350), EC 2.3.1.41
   H+ + Hexanoyl-ACP + Malonyl-acyl-carrierprotein- => CO2 + 3-oxooctanoyl-acp + ACP  (cytosol)
   Genes: (peg.1672 and peg.2672) or (peg.2672 and peg.2676) or (peg.2966)

24. dodecanoyl-[acyl-carrier-protein]:malonyl-[acyl-carrier-protein] (rxn05345), EC 2.3.1.41
   H+ + Dodecanoyl-ACP + Malonyl-acyl-carrierprotein- => CO2 + 3-oxotetradecanoyl-acp + ACP  (cytosol)
   Genes: (peg.1672 and peg.2672) or (peg.2672 and peg.2676) or (peg.2966)

25. Octanoyl-[acyl-carrier protein]:malonyl-[acyl-carrier-protein] (rxn05343), EC 2.3.1.41
   H+ + Octanoyl-ACP + Malonyl-acyl-carrierprotein- => CO2 + 3-oxodecanoyl-acp + ACP  (cytosol)
   Genes: (peg.1672 and peg.2672) or (peg.2672 and peg.2676) or (peg.2966)

26. Acetyl-CoA:carbon-dioxide ligase (ADP-forming) (rxn06673), EC 6.4.1.2
   Acetyl-CoA + Carboxybiotin-carboxyl-carrier protein <=> Malonyl-CoA + Holo-[carboxylase]  (cytosol)
   Genes: peg.803

27. biotin-carboxyl-carrier-protein:carbon-dioxide ligase (ADP-forming) (rxn06672), EC 6.3.4.14
   ATP + H2CO3 + Holo-[carboxylase] <=> ADP + Phosphate + H+ + Carboxybiotin-carboxyl-carrier protein  (cytosol)
   Genes: (peg.201 and peg.490) or (peg.201 and peg.803)